# Cardiolipin Biosynthesis CL(a-13:0/i-12:0/a-15:0/i-16:0) (SMP0045303, PW046209)

Organism: Homo sapiens
Category: Disease

## Description
Cardiolipin (CL) is an important component of the inner mitochondrial membrane where it constitutes about 20% of the total lipid composition. It is essential for the optimal function of numerous enzymes that are involved in mitochondrial energy metabolism. (Wikipedia) Cardiolipin biosynthesis occurs mainly in the mitochondria, but there also exists an alternative synthesis route for CDP-diacylglycerol that takes place in the endoplasmic reticulum. This second route may supplement this pathway. All membrane-localized enzymes are coloured dark green in the image. First, dihydroxyacetone phosphate (or glycerone phosphate) from glycolysis is used by the cytosolic enzyme glycerol-3-phosphate dehydrogenase [NAD(+)] to synthesize sn-glycerol 3-phosphate. Second, the mitochondrial outer membrane enzyme glycerol-3-phosphate acyltransferase esterifies an acyl-group to the sn-1 position of sn-glycerol 3-phosphate to form 1-acyl-sn-glycerol 3-phosphate (lysophosphatidic acid or LPA). Third, the enzyme 1-acyl-sn-glycerol-3-phosphate acyltransferase converts LPA into phosphatidic acid (PA or 1,2-diacyl-sn-glycerol 3-phosphate) by esterifying an acyl-group to the sn-2 position of the glycerol backbone. PA is then transferred to the inner mitochondrial membrane to continue cardiolipin synthesis. Fourth, magnesium-dependent phosphatidate cytidylyltransferase catalyzes the conversion of PA into CDP-diacylglycerol. Fifth, CDP-diacylglycerol--glycerol-3-phosphate 3-phosphatidyltransferase synthesizes phosphatidylglycerophosphate (PGP). Sixth, phosphatidylglycerophosphatase and protein-tyrosine phosphatase dephosphorylates PGP to form phosphatidylglycerol (PG). Last, cardiolipin synthase catalyzes the synthesis of cardiolipin by transferring a phosphatidyl group from a second CDP-diacylglycerol to PG. It requires a divalent metal cation cofactor. Newly synthesized cardiolipins undergo remodeling, a process carried out by the enzyme tafazzin. A mutated tafazzin gene disrupts this post-synthetic remodeling and causes Barth syndrome (BTHS), an X-linked human disease (PMID: 16973164). BTHS patients seem to lack acyl specificity and consequently, many potential cardiolipin species can exist (PMID: 16226238).

## Reactions and transport
1. NADH + Dihydroxyacetone phosphate + Hydrogen Ion => NAD + Glycerol 3-phosphate; catalysed by Glycerol-3-phosphate dehydrogenase [NAD(+)], cytoplasmic (GPD1)
2. Anteisotridecanoyl-CoA + Glycerol 3-phosphate => Coenzyme A + LPA(a-13:0/0:0); catalysed by Glycerol-3-phosphate acyltransferase 1, mitochondrial (GPAM)
3. Isododecanoyl-CoA + LPA(a-13:0/0:0) => Coenzyme A + PA(a-13:0/i-12:0); catalysed by 1-acyl-sn-glycerol-3-phosphate acyltransferase epsilon (AGPAT5)
4. PA(a-13:0/i-12:0) + Cytidine triphosphate => CDP-DG(a-13:0/i-12:0) + Pyrophosphate; catalysed by Phosphatidate cytidylyltransferase 2 (CDS2); EC 2.7.7.41
5. CDP-DG(a-13:0/i-12:0) + Glycerol 3-phosphate => Cytidine monophosphate + PGP(a-13:0/i-12:0); catalysed by CDP-diacylglycerol--glycerol-3-phosphate 3-phosphatidyltransferase, mitochondrial (PGS1); EC 2.7.8.5
6. Water + PGP(a-13:0/i-12:0) => PG(a-13:0/i-12:0) + Phosphate; catalysed by Phosphatidylglycerophosphatase and protein-tyrosine phosphatase 1 (PTPMT1)
7. CDP-DG(a-15:0/i-16:0) + PG(a-13:0/i-12:0) => Cytidine monophosphate + CL(a-13:0/i-12:0/a-15:0/i-16:0); catalysed by Cardiolipin synthase (CRLS1)

## Linked pathways
Glycolysis via Dihydroxyacetone phosphate

## Proteins
Phosphatidate cytidylyltransferase 2 (CDS2, O95674); Cardiolipin synthase (CRLS1, Q9UJA2); CDP-diacylglycerol--glycerol-3-phosphate 3-phosphatidyltransferase, mitochondrial (PGS1, Q32NB8); Glycerol-3-phosphate acyltransferase 1, mitochondrial (GPAM, Q9HCL2); Glycerol-3-phosphate dehydrogenase [NAD(+)], cytoplasmic (GPD1, P21695); Phosphatidylglycerophosphatase and protein-tyrosine phosphatase 1 (PTPMT1, Q8WUK0); 1-acyl-sn-glycerol-3-phosphate acyltransferase epsilon (AGPAT5, Q9NUQ2)

## Metabolites
Anteisotridecanoyl-CoA; CDP-DG(a-13:0/i-12:0); CDP-DG(a-15:0/i-16:0); CL(a-13:0/i-12:0/a-15:0/i-16:0); Coenzyme A; Cytidine monophosphate; Cytidine triphosphate; Dihydroxyacetone phosphate; Glycerol 3-phosphate; Hydrogen Ion; Isododecanoyl-CoA; LPA(a-13:0/0:0); NAD; NADH; PA(a-13:0/i-12:0); PG(a-13:0/i-12:0); PGP(a-13:0/i-12:0); Phosphate; Pyrophosphate; Water

## References
PMID 16678169, PMID 21173190, PMID 22409430, PMID 18238778, PMID 16460752, PMID 24549054, PMID 7772607, PMID 14702039, PMID 17974005